A KEGG organism pathway
Organism: Stenotrophomonas maltophilia R551-3 (Prokaryotes > Bacteria > other Gammaproteobacteria > Stenotrophomonas)
The steps and any description are KEGG's general ones. This genome's genes are matched to them by orthology.

Interactions and regulation (reference wiring, genes placed by orthology)
  Key: -> activation, -| inhibition, => induced expression, =| repressed expression, --- binding, -+- dissociation, ..> indirect effect, -/- lost interaction, ... state change.
  UDPMurNAc(oyl-L-Ala-D-gamma-Glu-L-Lys-D-Ala-D-Ala) -| Smal_3137 [ampR]
  Smal_3137 [ampR] =| Smal_3068 [ampC]
  Smal_3068 [ampC] -| beta-Lactam antibiotics
  beta-Lactam antibiotics -> Smal_0296 [ampG] (indirect effect)
  Smal_0296 [ampG] -> Smal_2968 [nagZ] (indirect effect)
  Smal_2968 [nagZ] -| Smal_3137 [ampR] (indirect effect)

Genes
  Smal_0296: AmpG protein [K08218]
  Smal_2968: glycoside hydrolase family 3 domain protein [K01207; EC 3.2.1.52]
  Smal_3137: transcriptional regulator, LysR family [K17850]
  Smal_3068: beta-lactamase [K01467; EC 3.5.2.6]

The pathway described above: beta-Lactam resistance - Stenotrophomonas maltophilia R551-3
KEGG pathway smt01501
Class: Human Diseases > Drug resistance: antimicrobial

The beta-lactam antibiotics are the most widely used group of antibiotics, which exert their effect by interfering with the structural crosslinking of peptidoglycans in bacterial cell walls. Over the past decades, a rapid increase in the number of beta-lactam-resistant clinical isolates is observed. Bacterial resistance to beta-lactam antibiotics can be achieved by any of the following strategies: producing inactivating enzymes called beta-lactamases, altering the beta-lactam targets of penicillin-binding proteins (PBPs), reducing transport of beta-lactams into the periplasmic space via changes in porins, and using the mechanisms for exclusion of beta-lactams by way of efflux pumps. Resistance may result from intrinsic properties of organisms, through gene mutations, and through plasmid- and transposon-specified genes.

Modules complete in this genome
  beta-Lactam resistance, Bla system (M00627)
  Multidrug resistance, efflux pump AdeABC (M00649)
